Supplementary File S3 iTery101_v2 Genome Scale Reconstruction (boylelab/Joseph-Gardner-Dissertation), a genome-scale metabolic model of an organism or community that the file does not name: subsystems with one or two reactions (part 2 of 2)

Microbial metabolism in diverse environments or Nitrogen metabolism
1. Urea amidohydrolase, EC 3.5.1.5
   H2O + 2 H+ + Urea → CO2 + 2 Ammonium  (cytosol)
   Genes: (Tery_0746) and (Tery_0747) and (Tery_0752)

Metabolism of cofactors and vitamins or Nicotinate and nicotinamide metabolism or Nucleotide metabolism or Purine metabolism
1. Adenosine ribohydrolase, EC 3.2.2.1
   Adenosine + H2O → Adenine + D-Ribose  (cytosol)
   Genes: Tery_3465

Alanine metabolism or Amino acid metabolism or Aspartate metabolism or Glutamate and glutamine metabolism or Nucleotide metabolism or Purine metabolism
1. IMP:L-aspartate ligase (GDP-forming), EC 6.3.4.4
   IMP + GTP + L-Aspartate → Adenylosuccinate + Inorganic Phosphate + GDP + 2 H+  (cytosol)
   Genes: Tery_3282

Alanine metabolism or Amino acid metabolism or Aspartate metabolism or Biosynthesis of antibiotics or Biosynthesis of secondary metabolites or Glutamate and glutamine metabolism or Metabolism of cofactors and vitamins or Nucleotide metabolism or Purine metabolism
1. 1-(5'-Phosphoribosyl)-5-amino-4-(N-succinocarboxamide)-imidazole, EC 4.3.2.2
   SAICAR ⇌ Fumarate + AICAR  (cytosol)
   Genes: Tery_4169

Alanine metabolism or Amino acid metabolism or Aspartate metabolism or Biosynthesis of antibiotics or Biosynthesis of secondary metabolites or Glutamate and glutamine metabolism or Nucleotide metabolism or Purine metabolism
1. N6-(1,2-Dicarboxyethyl)AMP AMP-lyase, EC 4.3.2.2
   Adenylosuccinate ⇌ Fumarate + AMP  (cytosol)
   Genes: Tery_4169
2. 5-Phosphoribosylamine:pyrophosphate phosphoribosyltransferase, EC 2.4.2.14
   L-Glutamine + H2O + Phosphoribosyl_pyrophosphate → L-Glutamate + 5-Phosphoribosylamine + Inorganic Diphosphate  (cytosol)
   Genes: Tery_3699

Alanine metabolism or Amino acid metabolism or Aspartate metabolism or Glutamate and glutamine metabolism or Pyrimidine metabolism
1. Carbamoyl-phosphate:L-aspartate carbamoyltransferase, EC 2.1.3.2
   Carbamoylphosphate + L-Aspartate → N-Carbamoyl-L-aspartate + H+ + Inorganic Phosphate  (cytosol)
   Genes: Tery_4368

Biosynthesis of secondary metabolites or Nucleotide metabolism or Purine metabolism
1. IMP:NAD+ oxidoreductase, EC 1.1.1.205
   H2O + IMP + NAD+ → NADH + XMP + H+  (cytosol)
   Genes: Tery_3304 or Tery_3306

Amino acid metabolism or beta-Alanine metabolism or Biosynthesis of secondary metabolites or Metabolism of cofactors and vitamins or Nucleotide metabolism or Pantothenate and CoA metabolism or Pyrimidine metabolism
1. Bifunctional pantoate ligase/cytidylate kinase, EC 6.3.2.1
   beta-Alanine + ATP + Pantoate → ADP + Inorganic Phosphate + H+ + (R)-pantothenate  (cytosol)
   Genes: Tery_2799
2. (R)-Pantoate:beta-alanine ligase (AMP-forming), EC 6.3.2.1
   beta-Alanine + ATP + Pantoate → Inorganic Diphosphate + AMP + H+ + (R)-pantothenate  (cytosol)
   Genes: Tery_2799

Carbohydrate metabolism or Pentose phosphate pathway
1. ATP:D-ribose 5-phosphotransferase, EC 2.7.1.15
   D-Ribose + ATP ⇌ ADP + H+ + ribose-5-phosphate  (cytosol)
   Genes: Tery_0865

Energy metabolism or Mehlers
1. Flavin dependent dioxygen reduction NADP
   0.5 Diatomic oxygen + H+ + NADPH → H2O + NADP+  (cytosol)
2. Flavin dependent dioxygen reduction ferredoxin
   0.5 Diatomic oxygen + 2 H+ + 2 Reduced_ferredoxin → H2O + 2 Oxidized_ferredoxin  (cytosol)

Energy metabolism
1. NADH dehydrogenase: PQ, EC 1.6.5.2
   NADH + H+ + Plastoquinone_9 → NAD+ + Plastoquinol_9  (cytosol)
2. Polyphosphate kinase, EC 2.7.4.1
   Inorganic Diphosphate + ATP → ADP + H+ + Inorganic triphosphate  (cytosol)
   Genes: Tery_1114

Butanoate metabolism or Carbohydrate metabolism or Microbial metabolism in diverse environments or Propanoate metabolism or Pyruvate metabolism
1. EN_PYRFOR, EC 2.3.1.54
   Coenzyme_A + Pyruvate → Formate + AcCoA  (cytosol)

2-Oxocarboxylic acid metabolism or Amino acid metabolism or Biosynthesis of amino acids or Biosynthesis of antibiotics or Biosynthesis of secondary metabolites or Phenylalanine metabolism or Phenylalanine metabolism or Tyrosine and tryptophan biosynthesis
1. L-Phenylalanine:2-oxoglutarate aminotransferase, EC 2.6.1.1, 2.6.1.1, 2.6.1.9, 2.6.1.5, 2.6.1.57, 2.6.1.58, 2.6.1.9
   L-Phenylalanine + 2-Oxoglutarate ⇌ Phenylpyruvate + L-Glutamate  (cytosol)
   Genes: Tery_1023 or Tery_0293

Biosynthesis of secondary metabolites or Pigment metabolism or Porphyrin and chlorophyll metabolism or Terpenoid backbone biosynthesis
1. geranylgeranyl diphosphate reductase, EC 1.3.1.83
   3 H+ + 3 NADPH + Geranylgeranyl_diphosphate → Phytyl_diphosphate + 3 NADP+  (cytosol)
   Genes: Tery_0879 or Tery_3777 or Tery_1823

Biosynthesis of antibiotics or Biosynthesis of secondary metabolites or Pigment metabolism or Porphyrin and chlorophyll metabolism
1. Light-independent protochlorophyllide reductase, EC 1.3.7.7
   2 ATP + Reduced_ferredoxin + Protochlorophyllide + 2 H2O → 2 ADP + Chlorophyllide + Oxidized_ferredoxin + 2 Inorganic Phosphate  (cytosol)
   Genes: (Tery_1530) and (Tery_1532) and (Tery_3812)

Biosynthesis of antibiotics or Biosynthesis of secondary metabolites or Carbohydrate metabolism or Carbon fixation in photosynthetic organisms or Carbon metabolism or Microbial metabolism in diverse environments or Pentose phosphate pathway or Glycogen degradation
1. 6-Phospho-D-glucono-1,5-lactone lactonohydrolase, EC 3.1.1.31
   H2O + 6-phospho-D-glucono-1-5-lactone → 6-Phospho-D-gluconate + H+  (cytosol)
   Genes: Tery_0535

Biosynthesis of antibiotics or Biosynthesis of secondary metabolites or Carbohydrate metabolism or Carbon fixation in photosynthetic organisms or Carbon metabolism or Glutathione metabolism or Microbial metabolism in diverse environments or Pentose phosphate pathway or Glycogen degradation
1. 6-Phospho-D-gluconate:NADP+ 2-oxidoreductase (decarboxylating), EC 1.1.1.44
   6-Phospho-D-gluconate + NADP+ ⇌ CO2 + D-Ribulose5-phosphate + NADPH  (cytosol)
   Genes: Tery_1834 or Tery_2969
2. beta-D-Glucose-6-phosphate:NADP+ 1-oxoreductase, EC 1.1.1.49
   alpha-D-glucose-6-phosphate + NADP+ ⇌ H+ + 6-phospho-D-glucono-1-5-lactone + NADPH  (cytosol)
   Genes: Tery_0684

Amino acid metabolism or Arginine and proline metabolism or Biosynthesis of amino acids or Biosynthesis of antibiotics or Carbapenem metabolism
1. ATP:L-glutamate 5-phosphotransferase, EC 2.7.2.11
   L-Glutamate + ATP → L-Glutamyl_5-phosphate + ADP  (cytosol)
   Genes: Tery_1913

Nucleotide metabolism
1. 3'-5'- nucleotide phosphodiesterase, EC 3.1.4.17
   cyclic-AMP + H2O → AMP + H+  (cytosol)
   Genes: Tery_0647 or Tery_0400 or Tery_2729 or Tery_2857 or Tery_3412 or Tery_1986 or Tery_0662 or Tery_0661 or Tery_4585 or Tery_3155
2. 3'-5'- nucleotide phosphodiesterase, EC 3.1.4.17
   H2O + cyclic-gmp → H+ + GMP  (cytosol)
   Genes: Tery_0647 or Tery_0400 or Tery_2729 or Tery_2857 or Tery_3412 or Tery_0662 or Tery_0661 or Tery_4585 or Tery_1986 or Tery_3155 or Tery_3993

Biosynthesis of secondary metabolites or Metabolism of cofactors and vitamins or Nucleotide metabolism or Pantothenate and CoA metabolism or Pyrimidine metabolism
1. ATP:CMP phosphotransferase, EC 2.7.4.14
   ATP + dCMP → ADP + dCDP  (cytosol)
   Genes: Tery_2799
2. ATP:CMP phosphotransferase, EC 2.7.4.14
   CMP + ATP ⇌ CDP + ADP  (cytosol)
   Genes: Tery_2799

Metabolism of cofactors and vitamins or Nucleotide metabolism or One carbon pool by folate or Pyrimidine metabolism
1. thymidylate synthase, EC 2.1.1.148
   5-10-Methylenetetrahydrofolate + NADPH + dUMP + H+ → Tetrahydrofolate + NADP+ + dTMP  (cytosol)
   Genes: (Tery_2080) and (Tery_2082)

Carbohydrate metabolism or Carbon metabolism or Pyruvate metabolism
1. S-(2-Hydroxyacyl)glutathione hydrolase, EC 3.1.2.6
   H2O + R-S-Lactoylglutathione → D-Lactate + glutathione_reduced  (cytosol)
   Genes: Tery_3786

2-Oxocarboxylic acid metabolism or Amino acid metabolism or Biosynthesis of amino acids or Biosynthesis of secondary metabolites or Carbohydrate metabolism or Carbon metabolism or Leucine and isoleucine metabolism or Pyruvate metabolism or Valine
1. 3-Carboxy-3-hydroxy-4-methylpentanoate 3-methyl-2-oxobutanoate-lyase, EC 2.3.3.13, 4.1.3.12
   3-Methyl-2-oxobutanoate + H2O + AcCoA → 2-Isopropylmalate + Coenzyme_A + H+  (cytosol)
   Genes: (Tery_0286) and (Tery_2253) and (Tery_3757)

Amino acid metabolism or Biosynthesis of antibiotics or Biosynthesis of secondary metabolites or Carbohydrate metabolism or Carbon metabolism or Chloroalkane and chloroalkene degradation or Degradation of aromatic compounds or Energy metabolism or Glycolysis/Gluconeogenesis or Lipid metabolism or Lysine degradation or Methane metabolism or Microbial metabolism in diverse environments or Naphthalene degradation or Tyrosine metabolism or Xenobiotics biodegradation and metabolism
1. PYR_LACDPYR, EC 1.1.1.28
   D-Lactate + NAD+ ⇌ NADH + H+ + Pyruvate  (cytosol)
   Genes: Tery_2840

Carbohydrate metabolism or Pyruvate metabolism
1. (R)-S-Lactoylglutathione methylglyoxal-lyase (isomerizing), EC 4.4.1.5
   Methylglyoxal + glutathione_reduced → R-S-Lactoylglutathione + H+  (cytosol)
   Genes: Tery_3491

Carbohydrate metabolism or Carbon metabolism or Environmental Information Processing or Pyruvate metabolism or Two-component system
1. (S)-Malate:NADP+ oxidoreductase(oxaloacetate-decarboxylating), EC 1.1.1.38
   L-Malate + NADP+ → CO2 + NADPH + Pyruvate  (cytosol)
   Genes: Tery_3983

Carbohydrate metabolism or Carbon metabolism or Energy metabolism or Methane metabolism or Microbial metabolism in diverse environments or Pyruvate metabolism
1. ATP:pyruvate,water phosphotransferase, EC 2.7.9.2
   H2O + Pyruvate + ATP → Inorganic Phosphate + Phosphoenolpyruvate + 2 H+ + AMP  (cytosol)
   Genes: Tery_0910 or Tery_3593 or Tery_4209

Amino acid metabolism or Biosynthesis of amino acids or Biosynthesis of secondary metabolites or Leucine and isoleucine metabolism or Valine
1. 2-Oxo-4-methyl-3-carboxypentanoate decarboxylation, EC 1.1.1.85
   H+ + 2-isopropyl-3-oxosuccinate → CO2 + 4-methyl-2-oxopentanoate  (cytosol)
   Genes: Tery_4403

Carbon metabolism or Nitrogen metabolism or Cyanophycin degradation
1. Cyanophycinase: Peptide Degrading, EC 3.4.15.6
   H2O + cyanophycin_dimer → L-Arg-L-Asp-L-Asp + L-Arginine  (cytosol)
   Genes: Tery_1964

Carbon metabolism or Nitrogen metabolism
1. Cyanophycinase: Chain Degrading 2, EC 3.4.15.6
   L-Arg-L-Asp-L-Asp + H2O → L-Asp-4-L-Arg + L-Aspartate  (cytosol)
   Genes: Tery_1964
2. Cyanophycinase: b-L-aspartyl-L-arginine, EC 3.4.15.6
   L-Asp-4-L-Arg + H2O → L-Arginine + L-Aspartate  (cytosol)
   Genes: Tery_1964

Amino acid metabolism or Carbon metabolism or Nitrogen metabolism
1. Cyanophycinase: Arginine Adding, EC 3.4.15.6
   L-Aspartate + L-Asp-4-L-Arg + ATP → L-Arg-L-Asp-L-Asp + ADP + Inorganic Phosphate + H+  (cytosol)
   Genes: Tery_1964
2. Cyanophycinase: Aspartate Adding, EC 3.4.15.6
   L-Arg-L-Asp-L-Asp + L-Arginine + ATP → ADP + cyanophycin_dimer + H+ + Inorganic Phosphate  (cytosol)
   Genes: Tery_1964

Amino acid metabolism or Carbon metabolism or Nitrogen metabolism or Cyanophycin synthesis
1. Cyanophycinase: Initiation, EC 3.4.15.6
   L-Arginine + L-Aspartate + ATP → ADP + L-Asp-4-L-Arg + Inorganic Phosphate  (cytosol)
   Genes: Tery_1964

2-Oxocarboxylic acid metabolism or Amino acid metabolism or Biosynthesis of amino acids or Biosynthesis of antibiotics or Biosynthesis of secondary metabolites or Butanoate metabolism or C5-Branched dibasic acid metabolism or Carbohydrate metabolism or Leucine and isoleucine metabolism or Metabolism of cofactors and vitamins or Pantothenate and CoA metabolism or Valine
1. 2-Acetolactate pyruvate-lyase (carboxylating), EC 2.2.1.6
   H+ + 2 Pyruvate → CO2 + ALCTT  (cytosol)
   Genes: ((Tery_1850) and (Tery_1928)) or ((Tery_1850) and (Tery_2843))

Amino acid metabolism or Biosynthesis of amino acids or Biosynthesis of antibiotics or Biosynthesis of secondary metabolites or Lysine biosynthesis
1. ornithine synthesis, EC 3.5.1.16
   H2O + N-Acetylornithine → Ornithine + Acetate  (cytosol)

Amino acid metabolism or Biosynthesis of amino acids or Biosynthesis of antibiotics or Biosynthesis of secondary metabolites or Lysine biosynthesis or Microbial metabolism in diverse environments or Monobactam biosynthesis
1. 2,3,4,5-Tetrahydrodipicolinate:NADP+ oxidoreductase, EC 1.17.1.8
   Dihydrodipicolinate + NADPH + H+ → NADP+ + H2O + tetrahydrodipicolinate  (cytosol)
   Genes: Tery_3623

Amino acid metabolism or Biosynthesis of amino acids or Biosynthesis of secondary metabolites or Cysteine and methionine metabolism
1. ATP:L-methione S-adenosyltransferase, EC 2.5.1.6
   L-Methionine + H2O + ATP → Inorganic Phosphate + Inorganic Diphosphate + S-Adenosyl-L-methionine  (cytosol)
   Genes: Tery_4661

Biosynthesis of secondary metabolites or Metabolism of cofactors and vitamins or Pantothenate and CoA metabolism
1. 5,10-Methylenetetrahydrofolate:3-methyl-2-oxobutanoate, EC 2.1.2.11
   5-10-Methylenetetrahydrofolate + H2O + 3-Methyl-2-oxobutanoate → Tetrahydrofolate + 2-Dehydropantoate  (cytosol)
   Genes: Tery_4423

Amino acid metabolism or Biosynthesis of secondary metabolites or Metabolism of cofactors and vitamins or Pantothenate and CoA metabolism
1. (R)-Pantoate:NADP+ 2-oxidoreductase, EC 1.1.1.169
   H+ + 2-Dehydropantoate + NADPH → Pantoate + NADP+  (cytosol)
   Genes: Tery_2807

Amino acid metabolism or Biosynthesis of antibiotics or Biosynthesis of secondary metabolites or Carbohydrate metabolism or Carbon metabolism or Glycine or Glyoxylate and dicarboxylate metabolism or Metabolism of cofactors and vitamins or One carbon pool by folate or Serine and threonine metabolism or Photorespiration
1. glycine cleavage system summarized, EC 1.4.4.2, 1.8.1.4, 2.1.2.10
   Tetrahydrofolate + Glycine + NAD+ → 5-10-Methylenetetrahydrofolate + NADH + CO2 + Ammonium  (cytosol)
   Genes: (Tery_3171) and (Tery_5031) and (Tery_2041)

Amino acid metabolism or Biosynthesis of amino acids or Biosynthesis of antibiotics or Biosynthesis of secondary metabolites or Carbohydrate metabolism or Carbon metabolism or Cyanoamino acid metabolism or Energy metabolism or Glycine or Glyoxylate and dicarboxylate metabolism or Metabolism of cofactors and vitamins or Metabolism of other amino acids or Methane metabolism or Microbial metabolism in diverse environments or One carbon pool by folate or Serine and threonine metabolism or Photorespiration
1. 5,10-Methylenetetrahydrofolate:glycine hydroxymethyltransferase, EC 2.1.2.1
   5-10-Methylenetetrahydrofolate + H2O + Glycine ⇌ Tetrahydrofolate + L-Serine  (cytosol)
   Genes: Tery_2660

Amino acid metabolism or Protein metabolism
1. D-AlanineD-Alanine ligase (ADP-forming), EC 6.3.2.4
   2 D-Alanine + ATP ⇌ ADP + Inorganic Phosphate + Ala-Ala + H+  (cytosol)
   Genes: (Tery_2970) and (Tery_2971) and (Tery_4217)
2. D-Alanyl-Alanine Hydrolase, EC 3.4.24.70
   Ala-Ala + H2O → 2 L-Alanine  (cytosol)
   Genes: Tery_4649

Alanine metabolism or Amino acid metabolism or Aspartate metabolism or Glutamate and glutamine metabolism or Metabolism of other amino acids or Taurine and hypotaurine metabolism
1. L-Alanine:NAD+ oxidoreductase (deaminating), EC 1.4.1.1
   L-Alanine + H2O + NAD+ ⇌ NADH + H+ + Pyruvate + Ammonium  (cytosol)
   Genes: Tery_3174

Alanine metabolism or Metabolism of other amino acids or Vancomycin resistance
1. L-Alanine racemase, EC 5.1.1.1
   L-Alanine ⇌ D-Alanine  (cytosol)
   Genes: Tery_1583

beta-Alanine metabolism or Biosynthesis of secondary metabolites or Metabolism of cofactors and vitamins or Metabolism of other amino acids or Pantothenate and CoA metabolism
1. L-Aspartate 1-carboxy-lyase, EC 4.1.1.11
   H+ + L-Aspartate → CO2 + beta-Alanine  (cytosol)
   Genes: Tery_0692

2-Oxocarboxylic acid metabolism or Amino acid metabolism or Arginine and proline metabolism or Biosynthesis of amino acids or Biosynthesis of antibiotics or Biosynthesis of secondary metabolites or Lysine biosynthesis
1. ATP:N-acetyl-L-glutamate 5-phosphotransferase, EC 2.7.2.8
   N-Acetyl-L-glutamate + ATP → ADP + n-acetylglutamyl-phosphate  (cytosol)
   Genes: Tery_1153

Amino acid metabolism or Arginine and proline metabolism or Biosynthesis of antibiotics or Biosynthesis of secondary metabolites or Lysine biosynthesis
1. N2-Acetyl-L-ornithine:2-oxoglutarate aminotransferase, EC 2.6.1.11
   L-Glutamate + 2-Acetamido-5-oxopentanoate ⇌ N-Acetylornithine + 2-Oxoglutarate  (cytosol)
   Genes: Tery_2649

Amino acid metabolism or Arginine and proline metabolism or Lysine biosynthesis
1. Arginine Deaminase, EC 3.5.3.15
   H2O + L-Arginine → Citrulline + Ammonium  (cytosol)
   Genes: Tery_4936

Alanine metabolism or Amino acid metabolism or Arginine and proline metabolism or Aspartate metabolism or Biosynthesis of amino acids or Biosynthesis of antibiotics or Biosynthesis of secondary metabolites or Glutamate and glutamine metabolism or Lysine biosynthesis
1. L-Citrulline:L-aspartate ligase (AMP-forming), EC 6.3.4.5
   L-Aspartate + Citrulline + ATP → Inorganic Diphosphate + AMP + H+ + L-Argininosuccinate  (cytosol)
   Genes: Tery_0882
2. N-(L-Argininosuccinate) arginie-lyase, EC 4.3.2.1
   L-Argininosuccinate ⇌ Fumarate + L-Arginine  (cytosol)
   Genes: Tery_0740

Alanine metabolism or Amino acid metabolism or Aspartate metabolism or Glutamate and glutamine metabolism or Nucleotide metabolism or Pyrimidine metabolism
1. Carbon-dioxide:L-glutamine amido-ligase (ADP-forming,, EC 6.3.5.5
   L-Glutamine + H2O + 2 ATP + Bicarbonate → Carbamoylphosphate + 2 ADP + L-Glutamate + Inorganic Phosphate + 2 H+  (cytosol)
   Genes: (Tery_2877) and (Tery_2310)

Amino acid metabolism or Arginine and proline metabolism or Biosynthesis of amino acids or Biosynthesis of antibiotics or Biosynthesis of secondary metabolites or Lysine biosynthesis
1. Carbamoyl-phosphate:L-ornithine carbamoyltransferase, EC 2.1.3.3
   Carbamoylphosphate + Ornithine ⇌ H+ + Inorganic Phosphate + Citrulline  (cytosol)
   Genes: Tery_1323

Alanine metabolism or Amino acid metabolism or Aspartate metabolism or Biosynthesis of secondary metabolites or Cyanoamino acid metabolism or Glutamate and glutamine metabolism or Metabolism of other amino acids
1. L-Asparagine amidohydrolase, EC 3.5.1.1, 3.5.1.38
   H2O + L-Asparagine → Ammonium + L-Aspartate  (cytosol)
   Genes: Tery_0258 or Tery_0641

Alanine metabolism or Amino acid metabolism or Aspartate metabolism or Biosynthesis of secondary metabolites or Glutamate and glutamine metabolism
1. L-aspartate:L-glutamine amido-ligase (AMP-forming), EC 6.3.5.4
   L-Glutamine + L-Aspartate + H2O + ATP → L-Glutamate + Inorganic Diphosphate + L-Asparagine + H+ + AMP  (cytosol)
   Genes: Tery_2515 or Tery_4278
2. L-Aspartase, EC 4.3.1.1
   L-Aspartate → Fumarate + Ammonium  (cytosol)

2-Oxocarboxylic acid metabolism or Alanine metabolism or Amino acid metabolism or Arginine and proline metabolism or Aspartate metabolism or Biosynthesis of amino acids or Biosynthesis of antibiotics or Biosynthesis of secondary metabolites or Cysteine and methionine metabolism or Glutamate and glutamine metabolism or Lysine biosynthesis or Novobiocin biosynthesis or Phenylalanine metabolism or Phenylalanine metabolism or Tyrosine and tryptophan biosynthesis or Tyrosine metabolism
1. L-Aspartate:2-oxoglutarate aminotransferase, EC 2.6.1.1
   Oxaloacetate + L-Glutamate → 2-Oxoglutarate + L-Aspartate  (cytosol)
   Genes: Tery_1023 or Tery_0293

2-Oxocarboxylic acid metabolism or Amino acid metabolism or Biosynthesis of amino acids or Biosynthesis of antibiotics or Biosynthesis of secondary metabolites or Cysteine and methionine metabolism or Glycine or Lysine biosynthesis or Microbial metabolism in diverse environments or Monobactam biosynthesis or Serine and threonine metabolism
1. ATP:L-aspartate 4-phosphotransferase, EC 2.7.2.4
   ATP + L-Aspartate ⇌ 4-Phospho-L-aspartate + ADP  (cytosol)
   Genes: Tery_0087
2. L-Aspartate-4-semialdehyde:NADP+ oxidoreductase (phosphorylating), EC 1.2.1.11
   NADPH + 4-Phospho-L-aspartate + H+ ⇌ Inorganic Phosphate + NADP+ + L-Aspartate4-semialdehyde  (cytosol)
   Genes: Tery_0587

Metabolism of cofactors and vitamins
1. biotin-carboxyl-carrier-protein:carbon-dioxide ligase (ADP-forming), EC 6.3.4.14
   Holo-carboxylase + ATP + Bicarbonate → ADP + Carboxybiotin-carboxyl-carrier_protein + Inorganic Phosphate + H+  (cytosol)
   Genes: Tery_3707
2. Acetyl-CoA:carbon-dioxide ligase (ADP-forming), EC 6.4.1.2
   Carboxybiotin-carboxyl-carrier_protein + H2O + AcCoA + ATP → ADP + Inorganic Phosphate + Holo-carboxylase + H+ + Malonyl-CoA  (cytosol)
   Genes: Tery_0968 or Tery_2684 or Tery_3707

2-Oxocarboxylic acid metabolism or Biosynthesis of amino acids or Biosynthesis of secondary metabolites or Leucine and isoleucine metabolism or Pyruvate metabolism or Valine
1. citramalate synthase, EC 2.3.1.182
   H2O + AcCoA + Pyruvate → Coenzyme_A + citramalate + H+  (cytosol)
   Genes: Tery_2253

Amino acid metabolism or Tyrosine metabolism
1. 2-Iminopropanoate hydrolysis, EC 4.4.1.8
   H2O + H+ + 2-iminopropanoate → Pyruvate + Ammonium  (cytosol)
   Genes: (Tery_1438) and (Tery_4459)

Biosynthesis of antibiotics or Energy metabolism or Microbial metabolism in diverse environments or Sulfur metabolism
1. 3'(2'),5'-bisphosphate nucleotidase: pap, EC 3.1.3.7
   H2O + Adenosine_3-5-bisphosphate → AMP + Inorganic Phosphate  (cytosol)
   Genes: Tery_1792

Energy metabolism or Microbial metabolism in diverse environments or Nucleotide metabolism or Purine metabolism or Sulfur metabolism
1. ATP:adenylylsulfate 3'-phosphotransferase, EC 2.7.1.25
   APS + ATP → ADP + H+ + 3-phosphoadenylylsulfate  (cytosol)
   Genes: (Tery_1923) and (Tery_3968)

Biosynthesis of antibiotics or Biosynthesis of secondary metabolites or Energy metabolism or Metabolism of other amino acids or Microbial metabolism in diverse environments or Monobactam biosynthesis or Nucleotide metabolism or Purine metabolism or Selenocompound metabolism or Sulfur metabolism
1. ATP:sulfate adenylyltransferase, EC 2.7.7.4
   H+ + ATP + Sulfate → APS + Inorganic Diphosphate  (cytosol)
   Genes: Tery_2625

Amino acid metabolism or Biosynthesis of amino acids or Biosynthesis of antibiotics or Biosynthesis of secondary metabolites or Cysteine and methionine metabolism or Glycine or Lysine biosynthesis or Microbial metabolism in diverse environments or Serine and threonine metabolism
1. L-Homoserine:NADP+ oxidoreductase, EC 1.1.1.3
   H+ + NADPH + L-Aspartate4-semialdehyde ⇌ L-Homoserine + NADP+  (cytosol)
   Genes: Tery_4567

Nucleotide metabolism or Pyrimidine metabolism or Small molecule metabolism
1. Dihydroorotate dehydrogenase, EC 1.3.5.2
   NADH + H+ + Orotate ⇌ S-Dihydroorotate + NAD+  (cytosol)
   Genes: Tery_2007

Amino acid metabolism or Biosynthesis of secondary metabolites or Phenylalanine metabolism or Small molecule metabolism or Tryptophan metabolism
1. hydrogen-peroxide:hydrogen-peroxide oxidoreductase, EC 1.11.1.6
   2 Hydrogen peroxide → Diatomic oxygen + 2 H2O  (cytosol)
   Genes: (Tery_1760) and (Tery_1761) and (Tery_1759)

Amino sugar and nucleotide sugar metabolism or Biosynthesis of secondary metabolites or Carbohydrate metabolism or Starch and sucrose metabolism
1. ATP:alpha-D-glucose-1-phosphate adenyltransferase, EC 2.7.7.27
   Glucose-1-phosphate + H+ + ATP ⇌ Inorganic Diphosphate + ADPglucose  (cytosol)
   Genes: Tery_4395

Biosynthesis of secondary metabolites or Carbohydrate metabolism or Starch and sucrose metabolism or Glycogen degradation
1. glycogen[c] phosphorylase, EC 2.4.1.1
   glycogen + H+ + Inorganic Phosphate ⇌ Glucose-1-phosphate + glycogenn-1  (cytosol)
   Genes: (Tery_0218) and (Tery_3694)

Amino sugar and nucleotide sugar metabolism or Biosynthesis of antibiotics or Carbohydrate metabolism or Galactose metabolism or Pentose and glucuronate interconversions or Starch and sucrose metabolism
1. UTP:alpha-D-glucose-1-phosphate uridylyltransferase, EC 2.7.7.9
   Glucose-1-phosphate + H+ + UTP ⇌ Inorganic Diphosphate + UDP-glucose  (cytosol)
   Genes: Tery_2112

Amino sugar and nucleotide sugar metabolism or Carbohydrate metabolism or Galactose metabolism
1. UDPglucose 4-epimerase, EC 5.1.3.2
   UDP-glucose ⇌ UDP-galactose  (cytosol)
   Genes: Tery_4279 or Tery_2514

2-Oxocarboxylic acid metabolism or Amino acid metabolism or Biosynthesis of antibiotics or Biosynthesis of secondary metabolites or Carbohydrate metabolism or Lysine degradation or Microbial metabolism in diverse environments or Tryptophan metabolism
1. 2-oxoglutarate decarboxylase, EC 2.2.1.6
   H+ + 2-Oxoglutarate → CO2 + 4-Oxobutanoate  (cytosol)
   Genes: ((Tery_1850) and (Tery_1928)) or ((Tery_1850) and (Tery_2843))

2-Oxocarboxylic acid metabolism or Biosynthesis of antibiotics or Biosynthesis of secondary metabolites or Carbohydrate metabolism or Carbon metabolism or Citrate cycle or Glycolysis/Gluconeogenesis or Microbial metabolism in diverse environments or Pyruvate metabolism
1. pyruvate:thiamin diphosphate acetaldehydetransferase, EC 1.2.4.1
   Coenzyme_A + NAD+ + Pyruvate → NADH + CO2 + AcCoA  (cytosol)
   Genes: Tery_5066

2-Oxocarboxylic acid metabolism or Biosynthesis of antibiotics or Biosynthesis of secondary metabolites or Butanoate metabolism or Carbohydrate metabolism or Carbon fixation in photosynthetic organisms or Citrate cycle or Microbial metabolism in diverse environments or Oxidative phosphorylation
1. Plastoquinone reduction, EC 1.3.5.1
   FAD + Succinate → FADH2 + Fumarate  (cytosol)
   Genes: Tery_0453 or Tery_2474 or Tery_3726

2-Oxocarboxylic acid metabolism or Biosynthesis of antibiotics or Biosynthesis of secondary metabolites or Carbohydrate metabolism or Carbon metabolism or Citrate cycle or Microbial metabolism in diverse environments or Pyruvate metabolism
1. (S)-Malate hydro-lyase, EC 4.2.1.2
   Fumarate + H2O ⇌ L-Malate  (cytosol)
   Genes: Tery_1328

2-Oxocarboxylic acid metabolism or Biosynthesis of amino acids or Biosynthesis of antibiotics or Biosynthesis of secondary metabolites or Carbohydrate metabolism or Carbon metabolism or Citrate cycle or Glutathione metabolism or Microbial metabolism in diverse environments
1. Isocitrate dehydrogenase, EC 1.1.1.42
   Isocitrate + NADP+ → CO2 + NADPH + 2-Oxoglutarate  (cytosol)
   Genes: Tery_0071

2-Oxocarboxylic acid metabolism or Amino acid metabolism or Biosynthesis of amino acids or Biosynthesis of antibiotics or Biosynthesis of secondary metabolites or Carbohydrate metabolism or Carbon metabolism or Citrate cycle or Glyoxylate and dicarboxylate metabolism or Microbial metabolism in diverse environments or Propanoate metabolism
1. bifunctional aconitate hydratase 2/2-methylisocitrate dehydratase, EC 4.2.1.3
   Citrate ⇌ Isocitrate  (cytosol)
   Genes: Tery_0664

2-Oxocarboxylic acid metabolism or Biosynthesis of amino acids or Biosynthesis of antibiotics or Biosynthesis of secondary metabolites or Carbohydrate metabolism or Carbon metabolism or Citrate cycle or Glyoxylate and dicarboxylate metabolism or Microbial metabolism in diverse environments
1. Citrate oxaloacetate-lyase ((pro-3S)-CH2COO- -> acetyl-CoA), EC 2.3.3.1
   H2O + Oxaloacetate + AcCoA → Coenzyme_A + H+ + Citrate  (cytosol)
   Genes: Tery_1580

Carbohydrate metabolism or Citrate cycle or Nucleotide metabolism or Pyrimidine metabolism
1. (S)-Dihydroorotate:oxygen oxidoreductase, EC 1.3.98.1
   S-Dihydroorotate + Fumarate → Succinate + Orotate  (cytosol)
   Genes: Tery_2007

Alanine metabolism or Amino acid metabolism or Aspartate metabolism or Butanoate metabolism or Carbohydrate metabolism or Citrate cycle or Glutamate and glutamine metabolism or Lysine degradation or Microbial metabolism in diverse environments or Nicotinate and nicotinamide metabolism or Tyrosine metabolism
1. Succinate-semialdehyde:NAD+ oxidoreductase, EC 1.2.1.16, 1.2.1.24
   NADP+ + H2O + 4-Oxobutanoate → Succinate + NADPH + 2 H+  (cytosol)
   Genes: Tery_1926

Biosynthesis of antibiotics or Biosynthesis of secondary metabolites or C5-Branched dibasic acid metabolism or Carbohydrate metabolism or Carbon metabolism or Citrate cycle or Microbial metabolism in diverse environments or Propanoate metabolism
1. Succinate:CoA ligase (ADP-forming), EC 6.2.1.5
   Succinate + Coenzyme_A + ATP ⇌ ADP + Inorganic Phosphate + Succinyl-CoA  (cytosol)
   Genes: (Tery_2750) and (Tery_2751)

Biosynthesis of secondary metabolites or Metabolism of cofactors and vitamins or Ubiquinone and other terpenoid-quinone biosynthesis
1. ATP: 4-(Cytidine 5'-diphospho)-2-C-methyl-D-erythritol, EC 2.7.1.148
   4-cytidine5-diphospho-2-C-methyl-D-erythritol + ATP → ADP + H+ + 2-phospho-4-cytidine5-diphospho-2-C-methyl-D-erythritol  (cytosol)
   Genes: Tery_4700

Biosynthesis of antibiotics or Biosynthesis of secondary metabolites or Terpenoid backbone biosynthesis
1. 4-hydroxy-3-methylbut-2-en-1-yl diphosphate synthase, EC 1.17.7.1
   2-C-methyl-D-erythritol2-4-cyclodiphosphate + 2 Reduced_ferredoxin + H+ → 2 Oxidized_ferredoxin + 1-Hydroxy-2-methyl-2-butenyl_4-diphosphate + H2O  (cytosol)
   Genes: Tery_4522

Amino acid metabolism or Biosynthesis of amino acids or Biosynthesis of secondary metabolites or Glycine or Microbial metabolism in diverse environments or Serine and threonine metabolism
1. ATP:L-homoserine O-phosphotransferase, EC 2.7.1.39
   ATP + L-Homoserine → O-Phospho-L-homoserine + ADP + H+  (cytosol)
   Genes: Tery_1018

Amino acid metabolism or Biosynthesis of amino acids or Biosynthesis of antibiotics or Biosynthesis of secondary metabolites or Glycine or Microbial metabolism in diverse environments or Serine and threonine metabolism
1. L-Threonine acetaldehyde-lyase, EC 4.1.2.5
   L-Threonine → Acetaldehyde + Glycine  (cytosol)
   Genes: Tery_1646

Amino acid metabolism or Biosynthesis of amino acids or Biosynthesis of antibiotics or Biosynthesis of secondary metabolites or Carbon metabolism or Cysteine and methionine metabolism or Energy metabolism or Microbial metabolism in diverse environments or Sulfur metabolism
1. L-Threonine Ammonium-Lyase, EC 4.3.1.19
   L-Threonine → 2-Oxobutyrate + Ammonium  (cytosol)
   Genes: Tery_4742

Amino acid metabolism or Biosynthesis of amino acids or Biosynthesis of secondary metabolites or Glycine or Metabolism of cofactors and vitamins or Microbial metabolism in diverse environments or Serine and threonine metabolism or Vitamin B6 metabolism
1. O-Phospho-L-homoserine phospho-lyase (adding water), EC 4.2.3.1
   H2O + O-Phospho-L-homoserine → L-Threonine + Inorganic Phosphate  (cytosol)
   Genes: Tery_0140 or Tery_4348

Transport
1. Proton sodium antiport
   Sodium [extracellular] + H+ [cytosol] ⇌ Sodium [cytosol] + H [extracellular]
2. alanyl-tRNA synthetase, EC 6.1.1.7
   L-Alanine + tRNA_ala + H2O + ATP → Inorganic Diphosphate + H+ + ala tRNA ala + AMP  (cytosol)
   Genes: Tery_4806

RNA metabolism or Transport
1. arginyl-tRNA synthetase, EC 6.1.1.19
   L-Arginine + tRNA_arg + H2O + ATP → arg tRNA arg + Inorganic Diphosphate + H+ + AMP  (cytosol)
   Genes: Tery_3985

Amino acid metabolism or Biosynthesis of amino acids or Biosynthesis of antibiotics or Biosynthesis of secondary metabolites or Cellular Processes or Phenazine biosynthesis or Phenylalanine metabolism or Quorum sensing or Tyrosine and tryptophan biosynthesis
1. Chorismate pyruvate-lyase (amino-accepting), EC 4.1.3.27
   L-Glutamine + Chorismate → Anthranilate + L-Glutamate + H+ + Pyruvate  (cytosol)
   Genes: (Tery_3792) and (Tery_5029)
2. chorismate:L-glutamine aminotransferase, EC 2.6.1.85
   L-Glutamine + Chorismate → ADC + L-Glutamate  (cytosol)
   Genes: Tery_3792

Amino acid metabolism or Biosynthesis of amino acids or Biosynthesis of antibiotics or Biosynthesis of secondary metabolites or Glycine or Phenylalanine metabolism or Serine and threonine metabolism or Tyrosine and tryptophan biosynthesis
1. L-Serine hydro-lyase (adding indoleglycerol-phosphate), EC 4.2.1.20
   Indoleglycerol_phosphate + L-Serine → Glyceraldehyde3-phosphate + H2O + L-Tryptophan  (cytosol)
   Genes: (Tery_0581) and (Tery_4493)

Amino acid metabolism or Biosynthesis of amino acids or Biosynthesis of secondary metabolites or Phenylalanine metabolism or Tyrosine and tryptophan biosynthesis
1. L-arogenate:NAD+ oxidoreductase, EC 1.3.1.78
   NADP+ + Pretyrosine → CO2 + L-Tyrosine + NADPH  (cytosol)
   Genes: Tery_2701

2-Oxocarboxylic acid metabolism or Amino acid metabolism or Biosynthesis of amino acids or Biosynthesis of antibiotics or Biosynthesis of secondary metabolites or Phenylalanine metabolism or Tyrosine and tryptophan biosynthesis or Tyrosine metabolism
1. L-arogenate:2-oxoglutarate aminotransferase, EC 2.6.1.79
   2-Oxoglutarate + Pretyrosine ⇌ L-Glutamate + Prephenate  (cytosol)
   Genes: Tery_0293 or Tery_2717 or Tery_1023

Amino acid metabolism or Biosynthesis of antibiotics or Biosynthesis of secondary metabolites or Leucine and isoleucine metabolism or Valine
1. L-Valine:pyruvate aminotransferase, EC 2.6.1.66
   3-Methyl-2-oxobutanoate + L-Alanine → L-Valine + Pyruvate  (cytosol)
   Genes: Tery_3688

Amino acid metabolism or Biosynthesis of amino acids or Leucine and isoleucine metabolism or Valine
1. L-Valine:2-oxoglutarate aminotransferase, EC 2.6.1.42, 2.6.1.6
   3-Methyl-2-oxobutanoate + L-Glutamate → L-Valine + 2-Oxoglutarate  (cytosol)
   Genes: Tery_4094 or Tery_0889

Biosynthesis of antibiotics or Biosynthesis of secondary metabolites or Metabolism of cofactors and vitamins or Metabolism of terpenoids and polyketides or Terpenoid backbone biosynthesis or Thiamine metabolism
1. 1-Deoxy-D-xylulose-5-phosphate pyruvate-lyase (carboxylating), EC 2.2.1.7
   Glyceraldehyde3-phosphate + H+ + Pyruvate → CO2 + 1-deoxy-D-xylulose5-phosphate  (cytosol)
   Genes: Tery_3042

Metabolism of cofactors and vitamins or Thiamine metabolism
1. Aminoacetic acid:oxygen oxidoreductase (deaminating), EC 1.4.3.19
   Glycine + Diatomic oxygen + H2O → Hydrogen peroxide + Glyoxalate + Ammonium  (cytosol)
   Genes: Tery_0284

Objective
1. Multi objective scalarized reaction.
   0.94 cyanophycin + 0.06 biomass →  (extracellular)